One subsystem of MD1 (SystemsBioinformatics/pub-data), a genome-scale metabolic model of Lactiplantibacillus plantarum WCFS1: 457 reactions and 408 genes (part 2 of 3).

- Reduced thioredoxin + GTP => H2O + Oxidized thioredoxin + DGTP in the cytosol. Ribonucleoside triphosphate reductase  GTP (EC 1.17.4.2), encoded by lp_2932 or lp_2673. KEGG R02020; MetaNetX MNXR104073.
- UDP + Reduced thioredoxin => H2O + Oxidized thioredoxin + DUDP in the cytosol. Ribonucleoside-diphosphate reductase (UDP) (EC 1.17.4.1), encoded by lp_0692 and lp_0693. KEGG R02018; MetaNetX MNXR104066.
- Reduced thioredoxin + GDP => H2O + Oxidized thioredoxin + DGDP in the cytosol. Ribonucleoside-diphosphate reductase (GDP) (EC 1.17.4.1), encoded by lp_0692 and lp_0693. KEGG R02019; MetaNetX MNXR104062.
- Reduced thioredoxin + ADP => H2O + Oxidized thioredoxin + DADP in the cytosol. Ribonucleoside-diphosphate reductase (ADP) (EC 1.17.4.1), encoded by lp_0692 and lp_0693. KEGG R02017; MetaNetX MNXR104060.
- GMP + DATP <=> DADP + GDP in the cytosol. Guanylate kinase  GMPdATP (EC 2.7.4.8), encoded by lp_1612. MetaNetX MNXR100145.
- ATP + DAMP <=> ADP + DADP in the cytosol. Deoxyadenylate kinase (EC 2.7.4.11, 2.7.4.13, 2.7.4.3), encoded by lp_1058. Rhea 23100, 23101; KEGG R01547; MetaNetX MNXR96117.
- Reduced thioredoxin + ATP => H2O + Oxidized thioredoxin + DATP in the cytosol. Ribonucleoside triphosphate reductase  ATP (EC 1.17.4.2), encoded by lp_2932 or lp_2673. KEGG R02014; MetaNetX MNXR104070.
- CDP + Reduced thioredoxin => H2O + DCDP + Oxidized thioredoxin in the cytosol. Ribonucleoside-diphosphate reductase (CDP) (EC 1.17.4.1), encoded by lp_0692 and lp_0693. KEGG R02024; MetaNetX MNXR104064.
- ATP + DCMP <=> ADP + DCDP in the cytosol. Cytidylate kinase (dCMP) (EC 2.7.4.13, 2.7.4.14, 2.7.4.25), encoded by lp_1883. Rhea 25094, 25095; KEGG R01665; MetaNetX MNXR97053.
- CDP + ATP <=> ADP + CTP in the cytosol. Nucleoside-diphosphate kinase (ATP:CDP) (EC 2.7.4.6), encoded by lp_1897. Rhea 25237, 25238; KEGG R00570; MetaNetX MNXR101936.
- Glycerol 3-phosphate + CTP + H+ => Diphosphate + CDPglycerol in the cytosol. Glycerol-3-phosphate cytidylyltransferase (EC 2.7.7.39), encoded by lp_1248. Rhea 13361, 13362; KEGG R00856; MetaNetX MNXR99872.
- Undecaprenyl diphospho N acetylglucosamine N acetylmannosamine + CDPglycerol => CMP + H+ + Undecaprenyl diphospho N acetylglucosamine N acetylmannosamine glycerolphosphate in the cytosol. CDP glycerol glycerophosphotransferase, encoded by lp_0268.
- 25 CDPribitol + Undecaprenyl diphospho N acetylglucosamine N acetylmannosamine glycerolphosphate => 25 H+ + Undecaprenyl teichoic acid with ribitol + 25 CMP in the cytosol. CDP ribitol phosphoribitoltransferase 25 units with ribitol P, encoded by lp_1819 and lp_0343 and lp_0344.
- L-Glutamate + TRNA(Gln) + ATP => Diphosphate + Glutamine tRNA charged with glutamate + H+ + AMP in the cytosol. Glutamyl tRNAgln synthetase, encoded by lp_0609.
- Glutamine tRNA charged with glutamate + Ammonium + ATP => Diphosphate + L-Glutaminyl-tRNA(Gln) + H+ + AMP in the cytosol. Glutaminyl tRNA synthetase, encoded by lp_1149 and lp_1147 and lp_1148.
- L-Glutamine + L-Aspartate + H2O + ATP => L-Asparagine + L-Glutamate + Diphosphate + H+ + AMP in the cytosol. Asparagine synthase (glutamine-hydrolysing) (EC 6.3.5.4), encoded by lp_0980. Rhea 12228, 12229; KEGG R00578; MetaNetX MNXR96059.
- L-Asparagine + H2O => L-Aspartate + Ammonium in the cytosol. L-asparaginase (EC 3.5.1.1, 3.5.1.38, 3.5.5.4), encoded by lp_2738. Rhea 21016, 21017; KEGG R00485; MetaNetX MNXR96056.
- L-Aspartate + IMP + GTP => Phosphate + GDP + N6-(1,2-Dicarboxyethyl)-AMP + 2 H+ in the cytosol. Adenylosuccinate synthase (EC 6.3.4.4), encoded by lp_3270. Rhea 15753, 15754; KEGG R01135; MetaNetX MNXR95495.
- N6-(1,2-Dicarboxyethyl)-AMP => Fumarate + AMP in the cytosol. Adenylsuccinate lyase (EC 4.3.2.2), encoded by lp_3269. Rhea 16853, 16854; KEGG R01083; MetaNetX MNXR95493.
- Carbamoyl phosphate + L-Aspartate => Phosphate + H+ + N-Carbamoyl-L-aspartate in the cytosol. Aspartate carbamoyltransferase (EC 2.1.3.2), encoded by lp_2703. Rhea 20013, 20014; KEGG R01397; MetaNetX MNXR96080.
- H2O + (S)-Dihydroorotate <=> H+ + N-Carbamoyl-L-aspartate in the cytosol. Dihydroorotase (EC 3.5.2.3), encoded by lp_2702. Rhea 24296, 24297; KEGG R01993; MetaNetX MNXR97428.
- L-Aspartate + ATP + TRNA(Asp) => Diphosphate + L-Aspartyl-tRNA(Asp) + H+ + AMP in the cytosol. Aspartyl tRNA synthetase, encoded by lp_1980.
- L-Aspartate + ATP <=> ADP + 4-Phospho-L-aspartate in the cytosol. Aspartate kinase (EC 2.7.2.4), encoded by lp_2308. Rhea 23776, 23777; KEGG R00480; MetaNetX MNXR96085.
- Phosphate + NADP+ + L-Aspartate 4-semialdehyde <=> NADPH + 4-Phospho-L-aspartate + H+ in the cytosol. Aspartate-semialdehyde dehydrogenase (EC 1.2.1.11), encoded by lp_2570. Rhea 24284, 24285; KEGG R02291; MetaNetX MNXR96039.
- D-Aspartate <=> L-Aspartate in the cytosol. Aspartate racemase (EC 5.1.1.13), encoded by lp_1523. Rhea 14973, 14974; KEGG R00491; MetaNetX MNXR96097.
- L-Asparagine + TRNA Asn C10H17O10PR2 + ATP => Diphosphate + L-Asparaginyl-tRNA(Asn) + H+ + AMP in the cytosol. Asparaginyl tRNA synthetase (EC 6.1.1.22), encoded by lp_1740. KEGG R03648; MetaNetX MNXR96064.
- Chorismate + L-Glutamine => L-Glutamate + Pyruvate + Anthranilate + H+ in the cytosol. Anthranilate synthase (EC 4.1.3.27), encoded by lp_1652 and lp_1653. Rhea 21732, 21733; KEGG R00986; MetaNetX MNXR95843.
- 5-Phospho-alpha-D-ribose 1-diphosphate + Anthranilate => Diphosphate + N-(5-Phospho-D-ribosyl)anthranilate in the cytosol. Anthranilate phosphoribosyltransferase (EC 2.4.2.18), encoded by lp_1654. Rhea 11768, 11769; KEGG R01073; MetaNetX MNXR95842.
- N-(5-Phospho-D-ribosyl)anthranilate <=> 1-(2-Carboxyphenylamino)-1-deoxy-D-ribulose 5-phosphate in the cytosol. Phosphoribosylanthranilate isomerase (irreversible) (EC 5.3.1.24), encoded by lp_1656. Rhea 21540, 21541; KEGG R03509; MetaNetX MNXR103156.
- H+ + 1-(2-Carboxyphenylamino)-1-deoxy-D-ribulose 5-phosphate => H2O + C'-(3-Indolyl)-glycerol 3-phosphate + CO2 in the cytosol. Indole-3-glycerol-phosphate synthase (EC 4.1.1.48), encoded by lp_1655. Rhea 23476, 23477; KEGG R03508; MetaNetX MNXR100814.
- L-Serine + C'-(3-Indolyl)-glycerol 3-phosphate => Glyceraldehyde 3-phosphate + L-Tryptophan + H2O in the cytosol. Tryptophan synthase (indoleglycerol phosphate) (EC 4.2.1.20), encoded by lp_1658 and lp_1657. Rhea 10532, 10533; KEGG R02722; MetaNetX MNXR104343.
- Alpha-D-Ribose 5-phosphate + D-Xylulose 5-phosphate <=> Glyceraldehyde 3-phosphate + Sedoheptulose 7-phosphate in the cytosol. Transketolase (EC 2.2.1.1), encoded by lp_3538. MetaNetX MNXR104868.
- Phosphate + Glyceraldehyde 3-phosphate + NAD+ <=> 3-Phospho-D-glyceroyl phosphate + H+ + NADH in the cytosol. Glyceraldehyde-3-phosphate dehydrogenase (EC 1.2.1.12, 1.2.1.59), encoded by lp_0789. Rhea 10300, 10301; KEGG R01061; MetaNetX MNXR100040.
- ATP + 3-Phospho-D-glycerate <=> 3-Phospho-D-glyceroyl phosphate + ADP in the cytosol. Phosphoglycerate kinase (EC 2.7.2.3), encoded by lp_0790. Rhea 14801, 14802; KEGG R01512; MetaNetX MNXR102538.
- L-Tryptophan + TRNA(Trp) + ATP => Diphosphate + L-Tryptophanyl-tRNA(Trp) + H+ + AMP in the cytosol. Tryptophanyl tRNA synthetase, encoded by lp_0434.
- 2 Pyruvate + H+ => CO2 + (S)-2-Acetolactate in the cytosol. Acetolactate synthase (EC 2.2.1.6), encoded by lp_1005. Rhea 25249, 25250; KEGG R00226; MetaNetX MNXR95271.
- H+ + (S)-2-Acetolactate => CO2 + R Acetoin in the cytosol. Acetolactate decarboxylase (EC 4.1.1.5), encoded by lp_2030. Rhea 21580, 21581; KEGG R02948; MetaNetX MNXR95270.
- NAD+ + R R 2 3 Butanediol <=> R Acetoin + H+ + NADH in the cytosol. R R  butanediol dehydrogenase (EC 1.1.1.4), encoded by lp_3545. MetaNetX MNXR96327.
- Pyruvate + NAD+ + CoA => Acetyl-CoA + CO2 + NADH in the cytosol. Pyruvate dehydrogenase (EC 1.2.1.-, 1.2.1.51, 1.2.4.1, 1.8.1.4, 2.3.1.12), encoded by lp_2153 and lp_2152 and lp_2151 and lp_2154. Rhea 28042, 28043; KEGG R00209; MetaNetX MNXR102425. Closed in the default model.
- Acetyl-CoA + L-Serine <=> O-Acetyl-L-serine + CoA in the cytosol. Serine O-acetyltransferase (EC 2.3.1.30), encoded by lp_0254. Rhea 24560, 24561; KEGG R00586; MetaNetX MNXR104275.
- Hydrogen sulfide + O-Acetyl-L-serine => Acetate + L-Cysteine + H+ in the cytosol. Cysteine synthase (EC 2.5.1.47, 2.5.1.65), encoded by lp_0256. Rhea 14829, 14830; KEGG R00897; MetaNetX MNXR97007.
- TRNA(Cys) + L-Cysteine + ATP => Diphosphate + H+ + L-Cysteinyl-tRNA(Cys) + AMP in the cytosol. Cysteinyl tRNA synthetase, encoded by lp_0610.
- O-Succinyl-L-homoserine + L-Cysteine => L-Cystathionine + Succinate + H+ in the cytosol. O-succinylhomoserine lyase (L-cysteine) (EC 2.5.1.48), encoded by lp_2634. Rhea 20397, 20398; KEGG R03260; MetaNetX MNXR104380.
- H2O + L-Cystathionine => L-Cysteine + 2-Oxobutanoate + Ammonium in the cytosol. Cystathionine g lyase (EC 4.4.1.1), encoded by lp_0255. Rhea 14005, 14006; KEGG R01001; MetaNetX MNXR97012.
- H2O + L-Cysteine => Pyruvate + Hydrogen sulfide + Ammonium in the cytosol. Cysteine Desulfhydrase (EC 4.4.1.1, 4.4.1.28, 4.4.1.8), encoded by lp_0255. Rhea 24931, 24932; KEGG R00782; MetaNetX MNXR96994.
- Pyruvate + Phosphate + O2 + H+ => Acetyl phosphate + CO2 + Hydrogen peroxide in the cytosol. Pyruvate oxidase, encoded by lp_0849.
- Pyruvate + ATP + Bicarbonate => Phosphate + Oxaloacetate + H+ + ADP in the cytosol. Pyruvate carboxylase (EC 6.4.1.1), encoded by lp_2136. Rhea 20844, 20845; KEGG R00344; MetaNetX MNXR102391.
- NAD+ + L-Lactate <=> Pyruvate + H+ + NADH in the cytosol. L-lactate dehydrogenase (EC 1.1.1.27), encoded by lp_0537. Rhea 23444, 23445; KEGG R00703; MetaNetX MNXR101040.
- Pyruvate + L-Aspartate 4-semialdehyde => 2 H2O + H+ + 2,3-Dihydrodipicolinate in the cytosol. Dihydrodipicolinate synthase, encoded by lp_2123. MetaNetX MNXR97394.
- 2,3-Dihydrodipicolinate + NADPH + H+ => NADP+ + 2,3,4,5-Tetrahydrodipicolinate in the cytosol. Dihydrodipicolinate reductase (NADPH) (EC 1.3.1.26), encoded by lp_1874. MetaNetX MNXR97393.
- Acetyl-CoA + H2O + 2,3,4,5-Tetrahydrodipicolinate <=> CoA + N Acetyl L 2 amino 6 oxopimelate in the cytosol. Tetrahydrodipicolinate acetyltransferase (EC 2.3.1.-, 2.3.1.89), encoded by lp_2264. Rhea 13085, 13086; KEGG R04364; MetaNetX MNXR95864.
- H2O + Succinyl-CoA + 2,3,4,5-Tetrahydrodipicolinate => CoA + N-Succinyl-2-L-amino-6-oxoheptanedioate in the cytosol. Tetrahydrodipicolinate succinylase (EC 2.3.1.117), encoded by lp_2264. Rhea 17325, 17326; KEGG R04365; MetaNetX MNXR104806.
- H2O + L-Cystathionine => Pyruvate + L-Homocysteine + Ammonium in the cytosol. Cystathionine b-lyase (EC 4.4.1.8), encoded by lp_0255. Rhea 13965, 13966; KEGG R01286; MetaNetX MNXR96469.
- L-Homocysteine + 5 Methyltetrahydropteroyltri L glutamate C25H36N8O12 => L-Methionine + Tetrahydropteroyltri L glutamate C24H34N8O12 in the cytosol. 5 methyltetrahydropteroyltriglutamate homocysteine S methyltransferase (EC 2.1.1.14), encoded by lp_1375. Rhea 21196, 21197; KEGG R04405; MetaNetX MNXR101555.
- H2O + ATP + L-Methionine => Diphosphate + Phosphate + S-Adenosyl-L-methionine in the cytosol. Methionine adenosyltransferase (EC 2.5.1.6), encoded by lp_1301. Rhea 21080, 21081; KEGG R00177; MetaNetX MNXR101407.
- 2-Demethylmenaquinone 8 + S-Adenosyl-L-methionine => H+ + Menaquinone 8 + S-Adenosyl-L-homocysteine in the cytosol. S-adenosylmethione:2-demethylmenaquinone methyltransferase, encoded by lp_3431. MetaNetX MNXR95823.
- Cis Octadec 2 enoyl acyl carrier protein + S-Adenosyl-L-methionine => Cyclopropanoyl octadecanoyl acyl carrier protein + S-Adenosyl-L-homocysteine + H+ in the cytosol. Cyclopropane fatty acid synthase n180, encoded by lp_1696.
- Acetyl-CoA + Acyl carrier protein <=> CoA + Acetyl-ACP in the cytosol. Acetyl-CoA ACP transacylase (EC 2.3.1.-, 2.3.1.179, 2.3.1.180, 2.3.1.38, 2.3.1.41, 2.3.1.85, 2.3.1.86), encoded by lp_0588. KEGG R01624; MetaNetX MNXR95376.
- Acetyl-CoA + Maltose => Acetyl-maltose + CoA in the cytosol. Maltose O-acetyltransferase (EC 2.3.1.79), encoded by lp_2861. KEGG R01556, R06251; MetaNetX MNXR101351.
- Acetyl-CoA + D-Glucosamine 1-phosphate => H+ + CoA + N-Acetyl-D-glucosamine 1-phosphate in the cytosol. Glucosamine-1-phosphate N-acetyltransferase (EC 2.3.1.157, 2.3.1.4), encoded by lp_0467. MetaNetX MNXR99841.
- UTP + H+ + N-Acetyl-D-glucosamine 1-phosphate => Diphosphate + UDP-N-acetyl-D-glucosamine in the cytosol. UDP-N-acetylglucosamine diphosphorylase (EC 2.7.7.23), encoded by lp_0467. MetaNetX MNXR105033.
- Phosphoenolpyruvate + UDP-N-acetyl-D-glucosamine => Phosphate + UDP-N-acetyl-3-O-(1-carboxyvinyl)-D-glucosamine in the cytosol. UDP-N-acetylglucosamine 1-carboxyvinyltransferase (EC 2.5.1.7), encoded by lp_0510 or lp_2361. Rhea 18681, 18682; KEGG R00660; MetaNetX MNXR105032.
- NADPH + H+ + UDP-N-acetyl-3-O-(1-carboxyvinyl)-D-glucosamine => NADP+ + UDP-N-acetylmuramate in the cytosol. UDP-N-acetylenolpyruvoylglucosamine reductase (EC 1.3.1.98), encoded by lp_0814. Rhea 12248, 12249; KEGG R03192; MetaNetX MNXR105041.
- L-Alanine + ATP + UDP-N-acetylmuramate => Phosphate + ADP + UDP-N-acetylmuramoyl-L-alanine + H+ in the cytosol. UDP-N-acetylmuramoyl-L-alanine synthetase (EC 6.3.2.8), encoded by lp_1462. Rhea 23372, 23373; KEGG R03193; MetaNetX MNXR105039.
- D-Glutamate + UDP-N-acetylmuramoyl-L-alanine + ATP => UDP-N-acetylmuramoyl-L-alanyl-D-glutamate + Phosphate + ADP + H+ in the cytosol. UDP-N-acetylmuramoyl-L-alanyl-D-glutamate synthetase (EC 6.3.2.9), encoded by lp_2197. Rhea 16429, 16430; KEGG R02783; MetaNetX MNXR105038.
- UDP-N-acetylmuramoyl-L-alanyl-D-glutamate + ATP + L-Lysine => Phosphate + UDP-N-acetylmuramoyl-L-alanyl-D-glutamyl-L-lysine + ADP + 2 H+ in the cytosol. UDP N acetylmuramoyl L alanyl D glutamate lysine synthetase alpha glutamate, encoded by lp_0977 or lp_2380.
- D-Alanyl-D-alanine + UDP-N-acetylmuramoyl-L-alanyl-D-glutamyl-L-lysine + ATP => ADP + Phosphate + UDP-N-acetylmuramoyl-L-alanyl-D-glutamyl-L-lysyl-D-alanyl-D-alanine in the cytosol. UDP N acetylmuramoyl L alanyl D glutamyl L lysyl D alanyl D alanine synthetase alpha glutamate (EC 6.3.2.10, 6.3.2.4), encoded by lp_0518. MetaNetX MNXR105087.
- Undecaprenyl phosphate + UDP-N-acetylmuramoyl-L-alanyl-D-glutamyl-L-lysyl-D-alanyl-D-alanine => Undecaprenyl-diphospho-N-acetylmuramoyl-L-alanyl-D-glutamyl-L-lysyl-D-alanyl-D-alanine + UMP in the cytosol. Phospho N acetylmuramoyl pentapeptide transferase alpha glutamate (EC 2.7.8.13), encoded by lp_2199. MetaNetX MNXR102371.
- UDP-N-acetyl-D-glucosamine + Undecaprenyl-diphospho-N-acetylmuramoyl-L-alanyl-D-glutamyl-L-lysyl-D-alanyl-D-alanine => UDP + H+ + Undecaprenyl-diphospho-N-acetylmuramoyl-(N-acetylglucosamine)-L-alanyl-D-glutamyl-L-lysyl-D-alanyl-D-alanine in the cytosol. UDP N acetylglucosamine N acetylmuramyl pentapeptide pyrophosphoryl undecaprenol N acetylglucosamine transferase (EC 2.4.1.227), encoded by lp_2196. MetaNetX MNXR105035.
- Undecaprenyl-diphospho-N-acetylmuramoyl-(N-acetylglucosamine)-L-alanyl-D-glutamyl-L-lysyl-D-alanyl-D-alanine => Peptidoglycan + Undecaprenyl diphosphate in the cytosol. Peptidoglycan glycosyltransferase, encoded by (lp_1568 and lp_1413 and lp_1751) or (lp_1413 and lp_2200 and lp_1751).
- UMP + ATP => UDP + ADP in the cytosol. UMP kinase (EC 2.7.4.14, 2.7.4.22, 2.7.4.4), encoded by lp_2053. Rhea 24400, 24401; KEGG R00158; MetaNetX MNXR105118.
- Meso-2,6-Diaminoheptanedioate + UDP-N-acetylmuramoyl-L-alanyl-D-glutamate + ATP => ADP + Phosphate + UDP-N-acetylmuramoyl-L-alanyl-D-gamma-glutamyl-meso-2,6-diaminopimelate + H+ in the cytosol. UDP-N-acetylmuramoyl-L-alanyl-D-glutamyl-meso-2,6-diaminopimelate synthetase (EC 6.3.2.13), encoded by lp_0977. MetaNetX MNXR105013.
- Undecaprenyl phosphate + UDP-N-acetyl-D-glucosamine => UMP + Undecaprenyl diphospho N-acetyl-glucosamine in the cytosol. UDP-N-acetylglucosamine:undecaprenylphosphate N-acetylglucosamine -1-phosphate transferase, encoded by lp_0730. MetaNetX MNXR95251.
- Acetyl-CoA + Spermidine => N8-Acetylspermidine + H+ + CoA in the cytosol. Spermidine acetyltransferase (N8) (EC 2.3.1.57, 2.6.1.29), encoded by lp_3252. Rhea 28270, 28271; MetaNetX MNXR104492.
- L-Glutamine + H2O + 2 ATP + Bicarbonate => L-Glutamate + 2 ADP + Phosphate + Carbamoyl phosphate + 2 H+ in the cytosol. Carbamoyl-phosphate synthase (glutamine-hydrolysing) (EC 6.3.5.5), encoded by lp_2701 and lp_2700. Rhea 18633, 18634; KEGG R00575; MetaNetX MNXR96485.
- L-Glutamine + H2O + Xanthosine 5'-phosphate + ATP => L-Glutamate + GMP + Diphosphate + 2 H+ + AMP in the cytosol. GMP synthase (EC 6.3.5.2), encoded by lp_0914. Rhea 11680, 11681; KEGG R01231; MetaNetX MNXR100384.
- GMP + ATP <=> ADP + GDP in the cytosol. Guanylate kinase (GMP:ATP) (EC 2.7.4.8), encoded by lp_1612. Rhea 20780, 20781; KEGG R00332; MetaNetX MNXR100144.
- NADPH + GMP + 2 H+ => NADP+ + IMP + Ammonium in the cytosol. GMP reductase (EC 1.7.1.7), encoded by lp_3271. Rhea 17185, 17186; KEGG R01134; MetaNetX MNXR100382.
- IMP + H2O + NAD+ => Xanthosine 5'-phosphate + H+ + NADH in the cytosol. IMP dehydrogenase (EC 1.1.1.205), encoded by lp_3194. Rhea 11708, 11709; KEGG R01130; MetaNetX MNXR100830.
- L-Glutamine + 5-[(5-phospho-1-deoxyribulos-1-ylamino)methylideneamino]-1-(5-phosphoribosyl)imidazole-4-carboxamide => L-Glutamate + D-erythro-1-(Imidazol-4-yl)glycerol 3-phosphate + 2 H+ + 5-Amino-1-(5-Phospho-D-ribosyl)imidazole-4-carboxamide in the cytosol. Imidazole glycerol 3 phosphate synthase (EC 2.4.2.-, 4.1.3.-), encoded by lp_2554 and lp_2557. Rhea 24793, 24794; KEGG R04558; MetaNetX MNXR100811.
- H+ + D-erythro-1-(Imidazol-4-yl)glycerol 3-phosphate => H2O + 3-(Imidazol-4-yl)-2-oxopropyl phosphate in the cytosol. Imidazoleglycerol phosphate dehydratase (EC 4.2.1.19), encoded by lp_2558. Rhea 11040, 11041; KEGG R03457; MetaNetX MNXR100813.
- H2O + L-Glutamine + 5-Phospho-alpha-D-ribose 1-diphosphate => L-Glutamate + 5-Phospho-beta-D-ribosylamine + Diphosphate in the cytosol. Glutamine phosphoribosyldiphosphate amidotransferase (EC 2.4.2.14), encoded by lp_2723. Rhea 14905, 14906; KEGG R01072; MetaNetX MNXR100287.
- 5-Phospho-beta-D-ribosylamine + Glycine + ATP => Phosphate + N1-(5-Phospho-D-ribosyl)glycinamide + ADP + H+ in the cytosol. Phosphoribosylglycinamide synthase (EC 6.3.4.13), encoded by lp_2719. KEGG R04144; MetaNetX MNXR103139.
- TRNA(Phe) + ATP + L-Phenylalanine => Diphosphate + L-Phenylalanyl-tRNA(Phe) + H+ + AMP in the cytosol. Phenylalanyl tRNA synthetase, encoded by lp_1558 and lp_1559.
- 4-Methyl-2-oxopentanoate + NAD+ + CoA => CO2 + Isovaleryl-CoA + NADH in the cytosol. 2-oxoisovalerate dehydrogenase (acylating; 4-methyl-2-oxopentaoate) (EC 1.2.1.-, 1.2.1.25), encoded by lp_2153 and lp_2152 and lp_2151 and lp_2154. Rhea 25177, 25178; KEGG R01651; MetaNetX MNXR102172. Closed in the default model.
- Phosphate + Isovaleryl-CoA => CoA + Isovaleryl phosphate in the cytosol. Isovaleryl coa phosphotransacetylation, encoded by lp_0807.
- ADP + Isovaleryl phosphate => 3 methylbutanoic acid + ATP in the cytosol. Isovaleryl p acyl kinase, encoded by lp_2242.
- Glycine [extracellular space] + H+ [extracellular space] <=> H+ [cytosol] + Glycine [cytosol]. Glycine reversible transport via proton symport, encoded by lp_3339. Rhea 28899, 28900; MetaNetX MNXR100368.
- Glycine + TRNA(Gly) + ATP => Diphosphate + H+ + Glycyl-tRNA(Gly) + AMP in the cytosol. Glycyl tRNA synthetase, encoded by lp_1965 and lp_1964.
- 5,10-Methylenetetrahydrofolate + NADP+ <=> NADPH + 5,10-Methenyltetrahydrofolate in the cytosol. Methylenetetrahydrofolate dehydrogenase (NADP) (EC 1.5.1.5), encoded by lp_1599. Rhea 22812, 22813; KEGG R01220; MetaNetX MNXR101749.
- ATP + DTMP <=> ADP + DTDP in the cytosol. DTMP kinase (EC 2.7.4.12, 2.7.4.13, 2.7.4.9), encoded by lp_0703. Rhea 13517, 13518; KEGG R02094; MetaNetX MNXR97804.
- H+ + Dihydroxyacetone phosphate + NADH <=> Glycerol 3-phosphate + NAD+ in the cytosol. Glycerol 3 phosphate dehydrogenase  NAD (EC 1.1.1.8, 1.1.1.94), encoded by lp_0756. Rhea 11092, 11093; KEGG R00842; MetaNetX MNXR99876.
- 2 H+ [cytosol] + 0.5 O2 [cytosol] + Menaquinol 7 [cytosol] => Menaquinone 7 [cytosol] + H2O [cytosol] + 2 H+ [extracellular space]. Menaquinol oxidase  71 protons, encoded by lp_1126 and lp_1129 and lp_1125 and lp_1128. MetaNetX MNXR97037. Closed in the default model.
- Menaquinone 7 + H+ + NADH => NAD+ + Menaquinol 7 in the cytosol. NADH dehydrogenase  Menaquinone 7  no proton, encoded by lp_1069. Rhea 35559, 35560; MetaNetX MNXR101871. Closed in the default model.
- Diphosphate [extracellular space] + H2O [cytosol] + ATP [cytosol] => Diphosphate [cytosol] + Phosphate [cytosol] + ADP [cytosol] + H+ [cytosol]. Diphosphate transport in via ABC system, encoded by lp_0748 and lp_0733 and lp_0749 and lp_0747 and lp_0750. MetaNetX MNXR103111.
- Ammonium + UTP + ATP => Phosphate + CTP + ADP + 2 H+ in the cytosol. CTP synthase  NH3 (EC 6.3.4.2), encoded by lp_0481. Rhea 16597, 16598; KEGG R00571; MetaNetX MNXR96944.
- L-Lysine [extracellular space] + H+ [extracellular space] <=> H+ [cytosol] + L-Lysine [cytosol]. L lysine reversible transport via proton symport, encoded by lp_1008. Rhea 28911, 28912; MetaNetX MNXR101266.
- TRNA(Lys) + ATP + L-Lysine => Diphosphate + L-Lysine-tRNA (Lys) + H+ + AMP in the cytosol. Lysyl tRNA synthetase, encoded by lp_0550.
- All-trans-Octaprenyl diphosphate + NAD+ + 1,4-Dihydroxy-2-naphthoate => Diphosphate + CO2 + 2-Demethylmenaquinone 8 + NADH in the cytosol. 1 4 dihydroxy 2 naphthoate octaprenyltransferase, encoded by lp_1135.
- 2-Dehydro-3-deoxy-D-arabino-heptonate 7-phosphate => Phosphate + 3-Dehydroquinate in the cytosol. 3-dehydroquinate synthase (EC 4.2.3.4), encoded by lp_1086. Rhea 21968, 21969; KEGG R03083; MetaNetX MNXR97447.
- 3-Dehydroquinate <=> H2O + 3-Dehydroshikimate in the cytosol. 3-dehydroquinate dehydratase, irreversible (EC 4.2.1.10), encoded by lp_3493. Rhea 21096, 21097; KEGG R03084; MetaNetX MNXR97449.
- NADPH + H+ + 3-Dehydroshikimate <=> NADP+ + Shikimate in the cytosol. Shikimate dehydrogenase (EC 1.1.1.25, 1.1.1.282), encoded by lp_1084. Rhea 17737, 17738; KEGG R02413; MetaNetX MNXR104378.
- ATP + Shikimate => ADP + H+ + Shikimate 5-phosphate in the cytosol. Shikimate kinase (EC 2.7.1.71), encoded by lp_2033. Rhea 13121, 13122; KEGG R02412; MetaNetX MNXR104379.
- Phosphoenolpyruvate + Shikimate 5-phosphate <=> 5-O-(1-Carboxyvinyl)-3-phosphoshikimate + Phosphate in the cytosol. 3-phosphoshikimate 1-carboxyvinyltransferase (EC 2.5.1.19), encoded by lp_2035. Rhea 21256, 21257; KEGG R03460; MetaNetX MNXR103226.
- 5-O-(1-Carboxyvinyl)-3-phosphoshikimate => Chorismate + Phosphate in the cytosol. Chorismate synthase (EC 4.2.3.5), encoded by lp_2037. Rhea 21020, 21021; KEGG R01714; MetaNetX MNXR96709.
- ATP + GTP => Guanosine 3'-diphosphate 5'-triphosphate + H+ + AMP in the cytosol. GTP diphosphokinase (EC 2.7.6.5), encoded by lp_1987 or lp_2223. Rhea 22088, 22089; KEGG R00429; MetaNetX MNXR100457.
- Phosphate [cytosol] + ADP [cytosol] + 3 H+ [extracellular space] <=> H2O [cytosol] + ATP [cytosol] + 2 H+ [cytosol]. ATP synthase three protons for one ATP, encoded by lp_2370 and lp_2363 and lp_2364 and lp_2366 and lp_2369 and lp_2368 and lp_2365 and lp_2367.
- Spermidine [extracellular space] + H2O [cytosol] + ATP [cytosol] => Phosphate [cytosol] + Spermidine [cytosol] + ADP [cytosol] + H+ [cytosol]. Spermidine transport via ABC system (EC 3.6.3.31), encoded by lp_0316 and lp_0318 and lp_0317 and lp_0315. Rhea 29999, 30000; MetaNetX MNXR104494.
- DTDP 6 deoxy L mannose + NADP+ <=> NADPH + H+ + DTDP-4-dehydro-6-deoxy-L-mannose in the cytosol. DTDP 4 dehydrorhamnose reductase, encoded by lp_1190.
- DTDP-4-dehydro-6-deoxy-D-glucose <=> DTDP-4-dehydro-6-deoxy-L-mannose in the cytosol. DTDP-4-dehydrorhamnose 3,5-epimerase (EC 5.1.3.13), encoded by lp_1188. Rhea 16969, 16970; KEGG R06514; MetaNetX MNXR104759.
- ATP + CMP <=> ADP + CDP in the cytosol. Cytidylate kinase (CMP) (EC 2.7.4.14, 2.7.4.25), encoded by lp_1883. Rhea 11600, 11601; KEGG R00512; MetaNetX MNXR97047.
- L-Valine [extracellular space] + H+ [extracellular space] <=> H+ [cytosol] + L-Valine [cytosol]. L valine reversible transport via proton symport, encoded by lp_2213. MetaNetX MNXR105188.
- TRNA(Val) + L-Valine + ATP => Diphosphate + L-Valyl-tRNA(Val) + H+ + AMP in the cytosol. Valyl tRNA synthetase, encoded by lp_2322.
- H+ [extracellular space] + Uracil [extracellular space] => H+ [cytosol] + Uracil [cytosol]. Uracil transport in via proton symport, encoded by lp_2371. Rhea 29239, 29240; MetaNetX MNXR105148.
- Alpha-D-Ribose 5-phosphate + Uracil <=> H2O + Pseudouridine 5 phosphate in the cytosol. YUMP synthetase, encoded by lp_2032 or lp_1781 or lp_1888 or lp_1076 or lp_2653 or lp_2221. MetaNetX MNXR103310.
- Alpha-D-Ribose 5-phosphate + Uracil => H2O + Pseudouridine 5 phosphate in the cytosol. YUMP synthetase, encoded by lp_2032 or lp_1781 or lp_1888 or lp_1076 or lp_2653 or lp_2221. MetaNetX MNXR103310.
- 5-Phospho-alpha-D-ribose 1-diphosphate + Uracil => Diphosphate + UMP in the cytosol. Uracil phosphoribosyltransferase (EC 2.4.2.9), encoded by lp_2374. Rhea 13017, 13018; KEGG R00966; MetaNetX MNXR105142.
- TRNA(Tyr) + ATP + L-Tyrosine => Diphosphate + L-Tyrosyl-tRNA(Tyr) + H+ + AMP in the cytosol. Tyrosyl tRNA synthetase, encoded by lp_2807.
- 1-Pyrroline-5-carboxylate + 2 H+ + NADPH => L-Proline + NADP+ in the cytosol. Pyrroline-5-carboxylate reductase (EC 1.5.1.2), encoded by lp_0561. Rhea 14109, 14110; KEGG R01251; MetaNetX MNXR102302.
- L-Proline + TRNA(Pro) + ATP => Diphosphate + L-Prolyl-tRNA(Pro) + H+ + AMP in the cytosol. Prolyl tRNA synthetase, encoded by lp_2048.
- H+ + O2 + NADH => NAD+ + Hydrogen peroxide in the cytosol. NADH oxidase (EC 1.6.3.1, 1.6.3.3), encoded by lp_3449 or lp_1925. Rhea 11264, 11265; KEGG R07171; MetaNetX MNXR102010.
- H2O + Salicin 6-phosphate => 2 Hydroxymethyl phenol + D-Glucose 6-phosphate in the cytosol. Salicin 6 phosphate glucohydrolase (EC 3.2.1.86), encoded by lp_2777. MetaNetX MNXR95104.
- D-Glucose 6-phosphate <=> Beta D glucose 6 phosphate in the cytosol. Glucose 6 phosphate isomerase (EC 5.1.3.15, 5.3.1.9), encoded by lp_2502. MetaNetX MNXR99909.
- Beta D glucose 6 phosphate <=> Beta D Glucose 1 phosphate in the cytosol. B phosphoglucomutase (EC 5.4.2.6), encoded by lp_0027. Rhea 20113, 20114; KEGG R02728; MetaNetX MNXR102549.
- Phosphate + Maltose <=> Beta D Glucose 1 phosphate + D-Glucose in the cytosol. Maltose phosphorylase (EC 2.4.1.8), encoded by lp_0028 or lp_0181. Rhea 21116, 21117; KEGG R01555, R06040; MetaNetX MNXR101717.
- D-Glucose + ATP => D-Glucose 6-phosphate + ADP + H+ in the cytosol. Hexokinase (D-glucose:ATP) (EC 2.7.1.1, 2.7.1.2), encoded by lp_1573. Rhea 17825, 17826; KEGG R00299; MetaNetX MNXR100612.
- D-Glucose 1-phosphate <=> D-Glucose 6-phosphate in the cytosol. Phosphoglucomutase (EC 5.4.2.2, 5.4.2.5, 5.4.2.8), encoded by lp_0820. KEGG R08639; MetaNetX MNXR102548.
- D-Glucose 6-phosphate + NADP+ <=> NADPH + H+ + 6-phospho-D-glucono-1,5-lactone in the cytosol. Glucose 6-phosphate dehydrogenase (EC 1.1.1.363, 1.1.1.49), encoded by lp_2681. Rhea 15841, 15842; KEGG R00835; MetaNetX MNXR99907.
- H2O + 6-phospho-D-glucono-1,5-lactone => H+ + 6-Phospho-D-gluconate in the cytosol. 6-phosphogluconolactonase (EC 3.1.1.31), encoded by lp_2219. Rhea 12556, 12557; KEGG R02035; MetaNetX MNXR102539.
- NADP+ + 6-Phospho-D-gluconate => CO2 + NADPH + D-Ribulose 5-phosphate in the cytosol. Phosphogluconate dehydrogenase (EC 1.1.1.351, 1.1.1.44), encoded by lp_1541 or lp_1251. Rhea 10116, 10117; KEGG R01528; MetaNetX MNXR100389.
- D-Ribulose 5-phosphate <=> D-Xylulose 5-phosphate in the cytosol. Ribulose 5-phosphate 3-epimerase (EC 5.1.3.1), encoded by lp_1621. Rhea 13677, 13678; KEGG R01529; MetaNetX MNXR104083.
- D-Ribulose 5-phosphate => 3,4-dihydroxy-2-butanone 4-phosphate + H+ + Formate in the cytosol. 3,4-Dihydroxy-2-butanone-4-phosphate synthase (EC 4.1.99.12), encoded by lp_1437. KEGG R07281; MetaNetX MNXR97178.
- 3,4-dihydroxy-2-butanone 4-phosphate + 4-(1-D-Ribitylamino)-5-aminouracil => 2 H2O + 6,7-Dimethyl-8-(1-D-ribityl)lumazine + Phosphate in the cytosol. Riboflavin synthase (EC 2.5.1.78, 2.5.1.9), encoded by lp_1436. KEGG R04457; MetaNetX MNXR97501.
- 2 6,7-Dimethyl-8-(1-D-ribityl)lumazine => 4-(1-D-Ribitylamino)-5-aminouracil + Riboflavin in the cytosol. Riboflavin synthase (EC 2.5.1.9), encoded by lp_1438. Rhea 20772, 20773; KEGG R00066; MetaNetX MNXR103430.
- NADPH + H+ + Riboflavin => Reduced riboflavin + NADP+ in the cytosol. Flavin reductase (EC 1.5.1.30, 1.5.1.41), encoded by lp_0829. Rhea 19377, 19378; KEGG R05707; MetaNetX MNXR99601.
- ATP + Riboflavin => ADP + H+ + FMN in the cytosol. Riboflavin kinase (EC 2.7.1.26), encoded by lp_2031. Rhea 14357, 14358; KEGG R00549; MetaNetX MNXR103429.
- H+ + ATP + FMN => Diphosphate + FAD in the cytosol. FMN adenylyltransferase (EC 2.7.7.2), encoded by lp_2031. Rhea 17237, 17238; KEGG R00161; MetaNetX MNXR95501.
- Alpha-D-Ribose 5-phosphate <=> D-Ribulose 5-phosphate in the cytosol. Ribose-5-phosphate isomerase (EC 5.3.1.6), encoded by lp_0602. MetaNetX MNXR104084.
- Meso-2,6-Diaminoheptanedioate + H+ => CO2 + L-Lysine in the cytosol. Diaminopimelate decarboxylase (EC 4.1.1.20), encoded by lp_1713. Rhea 15101, 15102; KEGG R00451; MetaNetX MNXR97141.
- Phosphate [extracellular space] + H2O [cytosol] + ATP [cytosol] => 2 Phosphate [cytosol] + ADP [cytosol] + H+ [cytosol]. Phosphate transport via ABC system (EC 3.6.3.27), encoded by lp_0748 and lp_0733 and lp_0749 and lp_0747 and lp_0750. Rhea 24440, 24441; MetaNetX MNXR102870.
- H2O [cytosol] + L-Methionine [extracellular space] + ATP [cytosol] => Phosphate [cytosol] + L-Methionine [cytosol] + ADP [cytosol] + H+ [cytosol]. L-methionine transport via ABC system, encoded by (lp_1745 and lp_1744) or (lp_1745 and lp_1744) or (lp_1746 and lp_1744 and lp_1745) or (lp_1745 and lp_1744). Rhea 29779, 29780; MetaNetX MNXR101489.
- NAD+ + Prephenate => NADH + 3-(4-Hydroxyphenyl)pyruvate + CO2 in the cytosol. Prephenate dehydrogenase (EC 1.3.1.12), encoded by lp_2034. Rhea 13869, 13870; KEGG R01728; MetaNetX MNXR103121.
- 0.01 1 2 diacylglycerol lactis specific + ATP => ADP + 0.01 Phosphatidic acid Lactis specific + H+ in the cytosol. Diacylglycerol kinase Lactis specific, encoded by lp_1968.
- Xanthine [extracellular space] + H+ [extracellular space] => H+ [cytosol] + Xanthine [cytosol]. Xanthine transport in via proton symport, encoded by lp_2710. Rhea 29663, 29664; MetaNetX MNXR105227.
- 5-Phospho-alpha-D-ribose 1-diphosphate + Xanthine => Diphosphate + Xanthosine 5'-phosphate in the cytosol. Xanthine phosphoribosyltransferase (EC 2.4.2.22, 2.4.2.8), encoded by lp_1139. Rhea 10800, 10801; KEGG R02142; MetaNetX MNXR105243.
- H2O + N Formyl L methionine => Formate + L-Methionine in the cytosol. Formylmethionine deformylase (EC 3.5.1.31), encoded by lp_2155. Rhea 17781, 17782; KEGG R00653; MetaNetX MNXR99603.
- (S)-Dihydroorotate + NAD+ => Orotate + H+ + NADH in the cytosol. Dihydoorotic acid dehydrogenase NAD, encoded by lp_2699. Closed in the default model.
- (S)-Dihydroorotate + O2 <=> Orotate + Hydrogen peroxide in the cytosol. Dihydoorotic acid dehydrogenase  irreversible (EC 1.3.99.11), encoded by lp_2699. Rhea 15441, 15442; MetaNetX MNXR97426.
- Diphosphate + Orotidine 5'-phosphate <=> Orotate + 5-Phospho-alpha-D-ribose 1-diphosphate in the cytosol. Orotate phosphoribosyltransferase (EC 2.4.2.10), encoded by lp_2697. Rhea 10380, 10381; KEGG R01870; MetaNetX MNXR102231.

Subsystem: MetaDraft reactions usr-iNF517